One subsystem of 329854.497 (emmamglass/ProbioticsAndWomensHealth), a genome-scale metabolic model of Bacteroides intestinalis: 6 reactions and 5 genes.
The model file names no subsystems; reactions are grouped by the subsystem or pathway that their identifiers have in BiGG, VMH, KEGG or MetaCyc, so a group may be only a fragment of its pathway.
The model names genes by KEGG entries, such as bis:DXK01_019875. These are probably homologs, not this organism's own genes.

1. L-Tryptophan Indole-Lyase (Deaminating; Pyruvate-Forming), EC 4.1.99.1
   L-Tryptophan + H2O <=> indol + NH3 + Pyruvate  (cytosol)
   Genes: bis:DXK01_019875

2. Indole Acetamide Hydrolase, EC 3.5.1.4
   Indole-3-acetamide + H2O => Indoleacetate + NH3  (cytosol)
   Genes: vei:Veis_0353 or lagg:B0E33_10030

3. Arylformamidase, EC 3.5.1.9
   N-Formylkynurenine + H2O <=> L-Kynurenine + Formate + H+  (cytosol)
   Genes: roo:G5S37_31135

4. Aryl-formylamine amidohydrolase, EC 3.5.1.9
   5-Hydroxy-N-formylkynurenine + H2O <=> 5-Hydroxykynurenine + Formate + H+  (cytosol)
   Genes: roo:G5S37_31135

5. N-Formylanthranilate amidohydrolase, EC 3.5.1.9
   Formylanthranilate + H2O <=> Formate + H+ + Anthranilate  (cytosol)
   Genes: roo:G5S37_31135

6. Hydorogen-peroxide:hydrogen-peroxide oxidoreductase, EC 1.11.1.21, 1.11.1.6
   2 3-Hydroxyanthranilate + 4 O2 => 2 O2- + Cinnavalininate + 2 H2O2 + 2 H+  (cytosol)
   Genes: bis:DXK01_005915

Genes: bis:DXK01_019875, vei:Veis_0353, lagg:B0E33_10030, roo:G5S37_31135, bis:DXK01_005915

Subsystem: Tryptophan metabolism